# Terpenoid backbone biosynthesis - Lysobacter enzymogenes C3
KEGG pathway lez00900
Organism: Lysobacter enzymogenes C3 (Prokaryotes > Bacteria > other Gammaproteobacteria > Lysobacter)
Projected from a reference pathway through KEGG orthologs, so not all of it need apply to this organism.
Class: Metabolism > Metabolism of terpenoids and polyketides

C5 isoprenoid biosynthesis, non-mevalonate pathway (module M00096, partly present)
(1) D-Glyceraldehyde 3-phosphate + Pyruvate <=> 1-Deoxy-D-xylulose 5-phosphate. Pyruvate + D-Glyceraldehyde 3-phosphate <=> 1-Deoxy-D-xylulose 5-phosphate + CO2 (R05636, EC 2.2.1.7). Catalysed by 1-deoxy-D-xylulose-5-phosphate synthase: dxs (GLE_3556).
(2) 1-Deoxy-D-xylulose 5-phosphate => 2-C-Methyl-D-erythritol 4-phosphate. 2-C-Methyl-D-erythritol 4-phosphate + NADP+ <=> 1-Deoxy-D-xylulose 5-phosphate + NADPH + H+ (R05688, EC 1.1.1.267). Catalysed by 1-deoxy-D-xylulose-5-phosphate reductoisomerase: dxr (GLE_3377).
(3) 2-C-Methyl-D-erythritol 4-phosphate => 4-(Cytidine 5'-diphospho)-2-C-methyl-D-erythritol. 2-C-Methyl-D-erythritol 4-phosphate + CTP <=> 4-(Cytidine 5'-diphospho)-2-C-methyl-D-erythritol + Diphosphate (R05633, EC 2.7.7.60). Catalysed by 2-C-methyl-D-erythritol 4-phosphate cytidylyltransferase: ispD (GLE_1490).
(4) 4-(Cytidine 5'-diphospho)-2-C-methyl-D-erythritol => 2-Phospho-4-(cytidine 5'-diphospho)-2-C-methyl-D-erythritol. 4-(Cytidine 5'-diphospho)-2-C-methyl-D-erythritol + ATP <=> 2-Phospho-4-(cytidine 5'-diphospho)-2-C-methyl-D-erythritol + ADP (R05634, EC 2.7.1.148). Catalysed by 4-diphosphocytidyl-2-C-methyl-D-erythritol kinase: ispE (GLE_3810).
(5) 2-Phospho-4-(cytidine 5'-diphospho)-2-C-methyl-D-erythritol => 2-C-Methyl-D-erythritol 2,4-cyclodiphosphate. 2-Phospho-4-(cytidine 5'-diphospho)-2-C-methyl-D-erythritol <=> 2-C-Methyl-D-erythritol 2,4-cyclodiphosphate + CMP (R05637, EC 4.6.1.12). Catalysed by 2-C-methyl-D-erythritol 2,4-cyclodiphosphate synthase: ispF (GLE_1491).
(6) 2-C-Methyl-D-erythritol 2,4-cyclodiphosphate => 1-Hydroxy-2-methyl-2-butenyl 4-diphosphate. 2-C-Methyl-D-erythritol 2,4-cyclodiphosphate + 2 Reduced ferredoxin <=> 1-Hydroxy-2-methyl-2-butenyl 4-diphosphate + H2O + 2 Oxidized ferredoxin (R08689, EC 1.17.7.1). Catalysed by (E)-4-hydroxy-3-methylbut-2-enyl-diphosphate synthase: ispG (GLE_1746). Alternatively: 1-Hydroxy-2-methyl-2-butenyl 4-diphosphate + H2O + Oxidized flavodoxin <=> 2-C-Methyl-D-erythritol 2,4-cyclodiphosphate + Reduced flavodoxin (R10859, EC 1.17.7.3). Catalysed by (E)-4-hydroxy-3-methylbut-2-enyl-diphosphate synthase: ispG.
(7) 1-Hydroxy-2-methyl-2-butenyl 4-diphosphate => Isopentenyl diphosphate. 1-Hydroxy-2-methyl-2-butenyl 4-diphosphate + 2 Reduced ferredoxin + 2 H+ <=> Isopentenyl diphosphate + 2 Oxidized ferredoxin + H2O (R05884, EC 1.17.7.4). Catalysed by 4-hydroxy-3-methylbut-2-en-1-yl diphosphate reductase: ispH (GLE_3284).
(8) Isopentenyl diphosphate <=> Dimethylallyl diphosphate. Reaction R01123. No gene is listed for this step.

C10-C20 isoprenoid biosynthesis, bacteria (module M00364, partly present)
(1) Dimethylallyl diphosphate + Isopentenyl diphosphate => Geranyl diphosphate. Dimethylallyl diphosphate + Isopentenyl diphosphate <=> Diphosphate + Geranyl diphosphate (R01658, EC 2.5.1.1). Catalysed by farnesyl diphosphate synthase: GLE_3397.
(2) Geranyl diphosphate + Isopentenyl diphosphate => trans,trans-Farnesyl diphosphate. Geranyl diphosphate + Isopentenyl diphosphate <=> Diphosphate + trans,trans-Farnesyl diphosphate (R02003, EC 2.5.1.10). Catalysed by farnesyl diphosphate synthase: GLE_3397.
(3) trans,trans-Farnesyl diphosphate + Isopentenyl diphosphate => Geranylgeranyl diphosphate. Reaction R02061. No gene is listed for this step.

Further reactions
Acetyl-CoA <=> Acetoacetyl-CoA. 2 Acetyl-CoA <=> CoA + Acetoacetyl-CoA (R00238, EC 2.3.1.9). Catalysed by acetyl-CoA C-acetyltransferase: GLE_1971, GLE_5043.
1-Hydroxy-2-methyl-2-butenyl 4-diphosphate => Dimethylallyl diphosphate. Dimethylallyl diphosphate + 2 Oxidized ferredoxin + H2O <=> 1-Hydroxy-2-methyl-2-butenyl 4-diphosphate + 2 Reduced ferredoxin + 2 H+ (R08210, EC 1.17.7.4). Catalysed by 4-hydroxy-3-methylbut-2-en-1-yl diphosphate reductase: ispH.
trans,trans-Farnesyl diphosphate => di-trans,poly-cis-Undecaprenyl diphosphate. trans,trans-Farnesyl diphosphate + 8 Isopentenyl diphosphate <=> di-trans,poly-cis-Undecaprenyl diphosphate + 8 Diphosphate (R06447, EC 2.5.1.31). Catalysed by undecaprenyl diphosphate synthase: uppS (GLE_3375).
trans,trans-Farnesyl diphosphate => all-trans-Octaprenyl diphosphate. trans,trans-Farnesyl diphosphate + 5 Isopentenyl diphosphate <=> all-trans-Octaprenyl diphosphate + 5 Diphosphate (R09248, EC 2.5.1.90). Catalysed by octaprenyl-diphosphate synthase: GLE_3728.
